Lactobacillus reuteri strain 609i (Tjmoutinho/Lactobacillus), a genome-scale metabolic model of Limosilactobacillus reuteri: subsystems with one or two reactions
The model file names no subsystems; reactions are grouped by the subsystem or pathway that their identifiers have in BiGG, VMH, KEGG or MetaCyc, so a group may be only a fragment of its pathway.

- H2O + LacCer <=> Galactose + Glucocerebroside in the cytosol. beta-D-Galactosyl-1,4-beta-D-glucosylceramide galactohydrolase (EC 3.2.1.23), encoded by 1598_._316_._peg_._944.
- H2O + LacCer <=> beta D-Galactose + Glucocerebroside in the cytosol. beta-D-Galactosyl-1,4-beta-D-glucosylceramide galactohydrolase (EC 3.2.1.23), encoded by 1598_._316_._peg_._944.
Subsystem: Sphingolipid metabolism

- H2O + Isochorismate => Pyruvate + 2,3-Dihydroxy-2,3-dihydrobenzoate in the cytosol. Isochorismate pyruvate-hydrolase (EC 3.3.2.1), encoded by 1598_._316_._peg_._1769.
Subsystem: Biosynthesis of siderophore group nonribosomal peptides

- NADP + (S)-3-Hydroxybutyryl-CoA <=> NADPH + H+ + Acetoacetyl-CoA in the cytosol. (S)-3-Hydroxybutanoyl-CoA:NADP+ oxidoreductase (EC 1.1.1.157), encoded by 1598_._316_._peg_._1154 or 1598_._316_._peg_._1154.
- H+ + 4-Carboxymuconolactone => CO2 + 3-oxoadipate-enol-lactone in the cytosol. 4-Carboxymuconolactone carboxy-lyase (EC 4.1.1.44), encoded by 1598_._316_._peg_._1565.
Subsystem: Benzoate degradation

- H2O + NAD + trans-2-Methyl-5-isopropylhexa-2,5-dienal <=> NADH + 2 H+ + trans-2-Methyl-5-isopropylhexa-2,5-dienoic acid in the cytosol. trans-2-Methyl-5-isopropylhexa-2,5-dienal dehydrogenase (EC 1.2.1.-), encoded by 1598_._316_._peg_._1462.
- H2O + NAD + cis-2-Methyl-5-isopropylhexa-2,5-dienal <=> NADH + 2 H+ + cis-2-Methyl-5-isopropylhexa-2,5-dienoic acid in the cytosol. cis-2-Methyl-5-isopropylhexa-2,5-dienal dehydrogenase (EC 1.2.1.-), encoded by 1598_._316_._peg_._1462.
Subsystem: Limonene and pinene degradation

- S-Ribosylhomocysteine => Homocysteine + 4-5-dihydroxy-2-3-pentanedione in the cytosol. S-ribosylhomocysteine lyase (EC 4.4.1.21), encoded by 1598_._316_._peg_._2063.
Subsystem: S-adenosyl-L-methionine cycle I

- H2O + PPi => 2 Phosphate + H+ in the cytosol. diphosphate phosphohydrolase (EC 3.6.1.1), encoded by 1598_._316_._peg_._2174.
Subsystem: (aminomethyl)phosphonate degradation

- CTP + Ciliatine <=> PPi + H+ + CMPciliatine in the cytosol. CTP:ethanolamine-phosphate cytidylyltransferase (EC 2.7.7.14), encoded by 1598_._316_._peg_._1900.
Subsystem: Phosphonate and phosphinate metabolism

- D-Mucic acid => H2O + 5-Dehydro-4-deoxy-D-glucarate in the cytosol. galactarate hydro-lyase (5-dehydro-4-deoxy-D-glucarate-forming) (EC 4.2.1.42), encoded by 1598_._316_._peg_._832.
- Phosphate + H+ + GDP-L-galactose <=> GDP + L-Galactose 1-phosphate in the cytosol. rxn07493 (EC 2.7.7.-, 2.7.7.69), encoded by 1598_._316_._peg_._2192.
Subsystem: Ascorbate and aldarate metabolism

- ATP + Acetate <=> ADP + Acetylphosphate in the cytosol. ATP:acetate phosphotransferase (EC 2.7.2.1, 2.7.2.15), encoded by 1598_._316_._peg_._2092.
- Phosphate + Acetyl-CoA <=> CoA + Acetylphosphate in the cytosol. acetyl-CoA:phosphate acetyltransferase (EC 2.3.1.8), encoded by 1598_._316_._peg_._195.
Subsystem: Taurine and hypotaurine metabolism

- H2O + Inositol 1-phosphate => Phosphate + L-Inositol in the cytosol. 1D-myo-Inositol 1-phosphate phosphohydrolase (EC 3.1.3.25), encoded by 1598_._316_._peg_._1447.
- H2O + Inositol 4-phosphate => Phosphate + L-Inositol in the cytosol. 1D-myo-Inositol 4-phosphate phosphohydrolase (EC 3.1.3.25), encoded by 1598_._316_._peg_._1447.
Subsystem: Inositol phosphate metabolism

- H2O + NAD + beta-Alanopine <=> NADH + Pyruvate + H+ + beta-Alanine in the cytosol. N-(D-1-carboxyethyl)-beta-alanine:NAD+ oxidoreductase (beta-alanine-forming) (EC 1.5.1.26), encoded by 1598_._316_._peg_._2189.
Subsystem: pyruvate fermentation to opines

- H2O + 2 H+ + Citrulline <=> CO2 + NH3 + Ornithine in the cytosol. L-Citrulline N5-carbamoyldihydrolase (EC 3.5.1.20), encoded by 1598_._316_._peg_._538.
Subsystem: L-proline biosynthesis II (from arginine)

- UDP-N-acetyl-D-mannosamine + Undecaprenyl diphospho N-acetyl-glucosamine <=> UDP + N-Acetyl-beta-D-mannosaminyl-1,4-N-acetyl-D- glucosaminyldiphosphoundecaprenol in the cytosol. UDP-N-acetyl-D-mannosamine:N-acetyl-beta-D-glucosaminyldiphosphoundecaprenol beta-1,4-N-acetylmannosaminyltransferase (EC 2.4.1.187), encoded by 1598_._316_._peg_._1755.
Subsystem: poly(ribitol phosphate) wall teichoic acid biosynthesis I (B. subtilis)

- S-Adenosyl-L-methionine + Cycloartenol <=> S-Adenosyl-homocysteine + H+ + 24-Methylenecycloartanol in the cytosol. rxn07312 (EC 2.1.1.41), encoded by 1598_._316_._peg_._2190.
- S-Adenosyl-L-methionine + Zymosterol <=> S-Adenosyl-homocysteine + H+ + Fecosterol in the cytosol. S-Adenosyl-L-methionine:zymosterol C-methyltransferase (EC 2.1.1.41), encoded by 1598_._316_._peg_._2190.
Subsystem: Steroid biosynthesis

- 2 Sucrose <=> D-Glucose + 1F-beta-D-Fructosylsucrose in the cytosol. sucrose:sucrose 1'-beta-D-fructosyltransferase (EC 2.4.1.99), encoded by 1598_._316_._peg_._1074.
Subsystem: fructan biosynthesis

- Glycerol [cytosol] <=> Glycerol [extracellular]. glycerol transport in/out via diffusion reversible, encoded by 1598_._316_._peg_._748.
Subsystem: glycerol degradation I

- ATP + Dephospho-CoA <=> Adenine + 2'-(5''-triphosphoribosyl)-3'-dephospho-CoA in the cytosol. ATP:3'-dephospho-CoA 5-triphosphoribosyltransferase (EC 2.4.2.52, 2.7.8.25), encoded by 1598_._316_._peg_._117.
Subsystem: citrate lyase activation

- L-Arginine + Glyceraldehyde3-phosphate <=> Phosphate + H+ + L-N2-(2-Carboxyethyl)arginine in the cytosol. rxn03762 (EC 2.5.1.66), encoded by 1598_._316_._peg_._103 or 1598_._316_._peg_._1808.
Subsystem: Clavulanic acid biosynthesis

- Sedoheptulose 1,7-bisphosphate <=> Glycerone-phosphate + D-Erythrose4-phosphate in the cytosol. Sedoheptulose 1,7-bisphosphate D-glyceraldehyde-3-phosphate-lyase (EC 4.1.2.-, 4.1.2.13), encoded by 1598_._316_._peg_._1801.
- Phosphate + D-fructose-6-phosphate => H2O + Acetylphosphate + D-Erythrose4-phosphate in the cytosol. D-fructose-6-phosphate D-erythrose-4-phosphate-lyase (adding phosphate; acetyl-phosphate-forming) (EC 4.1.2.22), encoded by 1598_._316_._peg_._755.
Subsystem: Carbon fixation in photosynthetic organisms

- H2O + Benzamide => NH3 + Benzoate in the cytosol. Acylamide aminohydrolase (EC 3.5.1.4), encoded by 1598_._316_._peg_._281.
Subsystem: Aminobenzoate degradation

- NADP + 3-Hydroxybutanoyl-CoA <=> NADPH + 2 H+ + Acetoacetyl-CoA in the cytosol. (S)-3-Hydroxybutanoyl-CoA:NADP+ oxidoreductase (EC 1.1.1.157, 1.1.1.36), encoded by 1598_._316_._peg_._1154.
Subsystem: acetyl-CoA fermentation to butanoate II

- H2O + Acetyl-CoA + Acetoacetyl-CoA => CoA + H+ + HMG-CoA in the cytosol. acetyl-CoA:acetoacetyl-CoA C-acetyltransferase (thioester-hydrolysing, carboxymethyl-forming) (EC 2.3.3.10, 4.1.3.5), encoded by 1598_._316_._peg_._1400.
Subsystem: Synthesis and degradation of ketone bodies

- D-Glucose [extracellular] + H+ [extracellular] <=> D-Glucose [cytosol] + H+ [cytosol]. D-glucose transport in via proton symport, encoded by 1598_._316_._peg_._187.
Subsystem: 1,3-propanediol biosynthesis (engineered)

- CMP + 2 H+ + Plasmenylethanolamine <=> CDPethanolamine + 1-Alkenyl-2-acylglycerol in the cytosol. rxn07261 (EC 2.7.8.1), encoded by 1598_._316_._peg_._1492.
- CDPethanolamine + 1-Alkyl-2-acylglycerol <=> CMP + 2 H+ + 1-Alkyl-2-acylglycerophosphoethanolamine in the cytosol. CDPethanolamine:1-alkyl-2-acylglycerol ethanolaminephosphotransferase (EC 2.7.8.1), encoded by 1598_._316_._peg_._1492.
Subsystem: Ether lipid metabolism

- ATP + Lipoate <=> PPi + Lipoyl-AMP in the cytosol. ATP:lipoate adenylyltransferase (EC 2.7.7.63), encoded by 1598_._316_._peg_._762.
Subsystem: Lipoic acid metabolism

- UDP-galactose + Undecaprenylphosphate <=> UMP + alpha-D-Galactosyl-diphosphoundecaprenol in the cytosol. UDP galactose:undecaprenyl-phosphate galactose phosphotransferase (EC 2.7.8.6), encoded by 1598_._316_._peg_._1356 or 1598_._316_._peg_._477.
Subsystem: succinoglycan biosynthesis

- H2O + GTP => Formate + H+ + 7,8-Dihydroneopterin 3'-triphosphate in the cytosol. GTP 7,8-8,9-dihydrolase (EC 3.5.4.16), encoded by 1598_._316_._peg_._327.
- 1-4-Dihydroxy-2-naphthoate + Farnesylfarnesylgeraniol => CO2 + PPi + 2-Demethylmenaquinol 8 in the cytosol. 1,4-dihydroxy-2-naphthoate octaprenyltransferase (EC 2.5.1.74), no gene assigned.
Subsystem: superpathway of chorismate metabolism

- H2O + NAD + 1-Hydroxy-2-naphthaldehyde <=> NADH + 2 H+ + 1-Hydroxy-2-naphthoate in the cytosol. rxn03921 (EC 1.2.1.-), encoded by 1598_._316_._peg_._1462.
- H2O + NAD + o-Formylbenzoic acid <=> NADH + 2 H+ + Phthalate in the cytosol. 2-formylbenzoate:NAD+ oxidoreductase (EC 1.2.1.78), encoded by 1598_._316_._peg_._1462.
Subsystem: Polycyclic aromatic hydrocarbon degradation

- 2-Oxo-6-aminocaproate => H2O + H+ + delta1-Piperideine-2-carboxylate in the cytosol. 6-Amino-2-oxohexanoate cyclation, no gene assigned.
- H2O + NADP + Lysopine <=> NADPH + Pyruvate + L-Lysine + H+ in the cytosol. N2-(D-1-carboxylethyl)-L-lysine:NADP+ oxidoreductase (L-lysine-forming) (EC 1.5.1.16), encoded by 1598_._316_._peg_._1228 or 1598_._316_._peg_._278.
Subsystem: Lysine degradation

- NAD + trans-3-Chloro-2-propene-1-ol <=> NADH + H+ + 3-Chloroallyl aldehyde in the cytosol. trans-3-Chloro-2-propene-1-ol:NAD+ oxidoreductase (EC 1.1.1.1), encoded by 1598_._316_._peg_._1648 or 1598_._316_._peg_._1696 or 1598_._316_._peg_._2066 or 1598_._316_._peg_._256.
- NAD + cis-3-Chloro-2-propene-1-ol <=> NADH + H+ + cis-3-Chloroallyl aldehyde in the cytosol. cis-3-Chloro-2-propene-1-ol:NAD+ oxidoreductase (EC 1.1.1.1), encoded by 1598_._316_._peg_._1648 or 1598_._316_._peg_._1696 or 1598_._316_._peg_._2066 or 1598_._316_._peg_._256.
Subsystem: Chloroalkane and chloroalkene degradation

- 5-O--1-Carboxyvinyl-3-phosphoshikimate => Phosphate + Chorismate in the cytosol. 5-O-(1-Carboxyvinyl)-3-phosphoshikimate phosphate-lyase (chorismate-forming) (EC 4.2.3.5), encoded by 1598_._316_._peg_._1295.
Subsystem: Phenylalanine, tyrosine and tryptophan biosynthesis

- S-Adenosyl-L-methionine + Apigenin <=> S-Adenosyl-homocysteine + H+ + Acacetin in the cytosol. S-Adenosyl-L-methionine:5,7,4'-trihydroxyflavone 4'-O-methyltransferase (EC 2.1.1.75), encoded by 1598_._316_._peg_._1127.
Subsystem: Flavone and flavonol biosynthesis

- Isopentenyldiphosphate + Farnesyldiphosphate => PPi + H+ + trans,trans,cis-Geranylgeranyl diphosphate in the cytosol. Farnesyl diphosphate:Isopentenyl diphosphate farnesyl cistransferase (EC 2.5.1.-), encoded by 1598_._316_._peg_._1388.
Subsystem: rubber biosynthesis

- beta-Alanyl-CoA <=> NH3 + Acrylyl-CoA in the cytosol. beta-alanyl-CoA ammonia-lyase (acryloyl-CoA-forming) (EC 4.3.1.6), encoded by 1598_._316_._peg_._540.
- L-Aspartate + H+ => CO2 + beta-Alanine in the cytosol. L-aspartate 1-carboxy-lyase (beta-alanine-forming) (EC 4.1.1.11, 4.1.1.15), encoded by 1598_._316_._peg_._1333.
Subsystem: beta-Alanine metabolism

- H2O + NADP + Nitrite <=> NADPH + H+ + Nitrate in the cytosol. nitrite:NADP+ oxidoreductase (EC 1.7.1.2, 1.7.1.3), encoded by 1598_._316_._peg_._1186.
Subsystem: Nitrogen metabolism

- DMAPP + Leachianone G <=> PPi + H+ + Sophoraflavanone G in the cytosol. dimethylallyl-diphosphate:leachianone-G 2''-dimethylallyltransferase (EC 2.5.1.71), encoded by 1598_._316_._peg_._1932.
Subsystem: sophoraflavanone G biosynthesis

- NAD + 6-Phospho-D-gluconate <=> NADH + CO2 + D-Ribulose5-phosphate in the cytosol. rxn11040 (EC 1.1.1.343, 1.1.1.44), encoded by 1598_._316_._peg_._734.
Subsystem: heterolactic fermentation

- ADP [cytosol] + Phosphate [cytosol] + 4 H+ [extracellular] <=> H2O [cytosol] + ATP [cytosol] + 3 H+ [cytosol]. F(1)-ATPase (EC 3.6.3.14, 7.1.2.2), encoded by 1598_._316_._peg_._106 and 1598_._316_._peg_._107 and 1598_._316_._peg_._108 and 1598_._316_._peg_._109.
Subsystem: ATP biosynthesis

- L-Alanine <=> D-Alanine in the cytosol. alanine racemase (EC 5.1.1.1), encoded by 1598_._316_._peg_._1786 or (1598_._316_._peg_._1072 or 1598_._316_._peg_._1582).
- ATP + 2 D-Alanine => ADP + Phosphate + H+ + Ala-Ala in the cytosol. D-AlanineD-Alanine ligase (ADP-forming) (EC 6.3.2.4), no gene assigned.
Subsystem: D-Alanine metabolism

- L-Malate <=> H2O + Fumarate in the cytosol. (S)-malate hydro-lyase (fumarate-forming) (EC 4.2.1.2), encoded by 1598_._316_._peg_._1692.
Subsystem: Citrate cycle (TCA cycle)

- CTP + KDO => PPi + H+ + CMP-KDO in the cytosol. CTP:3-deoxy-D-manno-octulosonate cytidylyltransferase (EC 2.7.7.38), encoded by 1598_._316_._peg_._1387.
Subsystem: Lipopolysaccharide biosynthesis

- D-Lactate + Ubiquinone-8 => Pyruvate + Ubiquinol-8 in the cytosol. D-lactate dehydrogenase (EC 1.1.-.-, 1.1.2.4, 1.1.5.-), encoded by 1598_._316_._peg_._1209 or 1598_._316_._peg_._1393 or 1598_._316_._peg_._749 or 1598_._316_._peg_._806.
Subsystem: superpathway of methylglyoxal degradation

- NADH + H+ + Ubiquinone-8 => NAD + Ubiquinol-8 in the cytosol. dihydronicotinamide adenine dinucleotide-coenzyme Q reductase (EC 1.6.5.2, 1.6.5.3, 1.6.5.9), encoded by 1598_._316_._peg_._2143.
Subsystem: aerobic respiration I (cytochrome c)

- H2O + 2'-Hydroxybiphenyl-2-sulfinate <=> Sulfite + 2-Biphenylol in the cytosol. 2'-hydroxybiphenyl-2-sulfinate sulfohydrolase (EC 3.13.1.3), encoded by 1598_._316_._peg_._1174.
Subsystem: dibenzothiophene desulfurization

- H2O + 3-Ketolactose <=> beta-D-Glucose + 3-Keto-beta-D-galactose in the cytosol. 3-Ketolactose galactohydrolase (EC 3.2.1.23), encoded by 1598_._316_._peg_._944.
Subsystem: lactose degradation II

- NAD + (Hydroxymethylphenyl)succinyl-CoA <=> NADH + H+ + Benzoylsuccinyl-CoA in the cytosol. (3S)-3-Hydroxyacyl-CoA:NAD+ oxidoreductase (EC 1.1.1.35), encoded by 1598_._316_._peg_._1154.
Subsystem: Toluene degradation

- Violaxanthin <=> Neoxanthin in the cytosol. violaxanthin-neoxanthin isomerase (epoxide-opening) (EC 5.3.99.9), encoded by 1598_._316_._peg_._1104 or 1598_._316_._peg_._223.
- 9'-cis-Neoxanthin <=> 9-cis-Violaxanthin in the cytosol. violaxanthin-neoxanthin isomerase (epoxide-opening) (EC 5.3.99.9), encoded by 1598_._316_._peg_._1104 or 1598_._316_._peg_._223.
Subsystem: Carotenoid biosynthesis

- (Z)-Phenylacetaldehyde oxime <=> H2O + Benzyl cyanide in the cytosol. (Z)-phenylacetaldehyde-oxime hydro-lyase (EC 4.99.1.7), encoded by 1598_._316_._peg_._1786.
Subsystem: Cyanoamino acid metabolism

- NADH + H+ + Chloral hydrate <=> H2O + NAD + Trichloroethanol in the cytosol. Trichloroethanol:NAD+ oxidoreductase (EC 1.1.1.1), encoded by 1598_._316_._peg_._1648 or 1598_._316_._peg_._1696 or 1598_._316_._peg_._2066 or 1598_._316_._peg_._256.
Subsystem: Metabolism of xenobiotics by cytochrome P450

- CMP-N-acetylneuraminate + GM3 <=> CMP + H+ + GD3 in the cytosol. CMP-N-acetylneuraminate:alpha-N-acetylneuraminyl-2,3-beta-D-galactoside alpha-2,8-N-acetylneuraminyltransferase (EC 2.4.99.8), encoded by 1598_._316_._peg_._1956.
- H2O + GM1 <=> Galactose + GM2 in the cytosol. D-Galactosyl-N-acetyl-D-galactosaminyl-(N-acetylneuraminyl)-D- galactosyl-D-glucosylceramide galactohydrolase (EC 3.2.1.23), encoded by 1598_._316_._peg_._944.
Subsystem: Glycosphingolipid biosynthesis - ganglio series

- ATP + DMAPP <=> PPi + H+ + Isopentenyl-ATP in the cytosol. 2-Isopentenyl-diphosphate:ATP delta2-isopentenyltransferase (EC 2.5.1.-, 2.5.1.112), encoded by 1598_._316_._peg_._330.
- ADP + DMAPP <=> PPi + H+ + Isopentenyl-ADP in the cytosol. 2-Isopentenyl-diphosphate:ADP delta2-isopentenyltransferase (EC 2.5.1.-, 2.5.1.112), encoded by 1598_._316_._peg_._330.
Subsystem: Zeatin biosynthesis

- NADPH + H+ + N2-Acetyl-L-aminoadipyl-delta-phosphate => NADP + Phosphate + N2-Acetyl-L-aminoadipate semialdehyde in the cytosol. rxn04658 (EC 1.2.1.-), encoded by 1598_._316_._peg_._1462.
Subsystem: L-lysine biosynthesis V

- Farnesyldiphosphate <=> PPi + H+ + alpha-Farnesene in the cytosol. (2E,6E)-farnesyl-diphosphate lyase [(3E,6E)-alpha-farnesene-forming] (EC 4.2.3.46), encoded by 1598_._316_._peg_._1295.
Subsystem: Sesquiterpenoid and triterpenoid biosynthesis

- PRPP + 5-FU <=> PPi + 5-Fluorouridine monophosphate in the cytosol. 5-fluorouridine monophosphate:diphosphate phospho-alpha-D-ribosyl-transferase (EC 2.4.2.10), encoded by 1598_._316_._peg_._1109.
- H2O + H+ + 5'-Deoxy-5-fluorocytidine <=> NH3 + Doxifluridine in the cytosol. 5'-deoxy-5-fluorocytidine aminohydrolase (EC 3.5.4.5), encoded by 1598_._316_._peg_._1507 or 1598_._316_._peg_._1508 or 1598_._316_._peg_._1953.
Subsystem: Drug metabolism - other enzymes

- H2O + Acrylamide => NH3 + Acrylate in the cytosol. AMID5 (EC 3.5.1.4), encoded by 1598_._316_._peg_._281.
Subsystem: Styrene degradation

- CO2 + 2-Oxobutyrate <=> H+ + Methyloxaloacetate in the cytosol. methyloxaloacetate carboxy-lyase (2-oxobutanoate-forming) (EC 4.1.1.3), encoded by 1598_._316_._peg_._54.
Subsystem: C5-Branched dibasic acid metabolism

- NAD + 3,4-Dihydroxyphenylethyleneglycol <=> NADH + H+ + 3,4-Dihydroxymandelaldehyde in the cytosol. 3,4-Dihydroxyphenylethyleneglycol:NAD+ oxidoreductase (EC 1.1.1.1), encoded by 1598_._316_._peg_._1648 or 1598_._316_._peg_._1696 or 1598_._316_._peg_._2066 or 1598_._316_._peg_._256.
Subsystem: Tyrosine metabolism

- ATP + Sedoheptulose7-phosphate <=> ADP + H+ + Sedoheptulose 1,7-bisphosphate in the cytosol. ATP:Sedoheptulose 7-phosphate 1-phosphotransferase (EC 2.7.1.11), encoded by 1598_._316_._peg_._1650 or 1598_._316_._peg_._317.
Subsystem: sedoheptulose bisphosphate bypass

- NADP + D-glucose-6-phosphate <=> NADPH + H+ + 6-phospho-D-glucono-1-5-lactone in the cytosol. D-glucose-6-phosphate:NADP+ 1-oxidoreductase (EC 1.1.1.363, 1.1.1.49), encoded by 1598_._316_._peg_._735.
Subsystem: pentose phosphate pathway (oxidative branch) I

- 3 S-Adenosyl-L-methionine <=> 4 H+ + 3 5-Methylthioadenosine + Nicotianamine in the cytosol. S-adenosyl-L-methionine:S-adenosyl-L-methionine 3-amino-3-carboxypropyltransferase (EC 2.5.1.43), encoded by 1598_._316_._peg_._709.
Subsystem: 2'-deoxymugineic acid phytosiderophore biosynthesis

- D-Arabinonate <=> H2O + 2-Dehydro-3-deoxy-D-xylonate in the cytosol. D-Arabinonate hydro-lyase (EC 4.2.1.5), encoded by 1598_._316_._peg_._2021.
Subsystem: superpathway of pentose and pentitol degradation

- H2O + NAD + L-Isoleucine => NADH + NH3 + H+ + 3MOP in the cytosol. L-Isoleucine:NAD+ oxidoreductase(deaminating) (EC 1.4.1.9), no gene assigned.
Subsystem: Valine, leucine and isoleucine biosynthesis

- UDP-N-acetylglucosamine + Undecaprenylphosphate => UMP + Undecaprenyl diphospho N-acetyl-glucosamine in the cytosol. UDP-N-acetyl-D-glucosamine:undecaprenyl-phosphate N-acetyl-D-glucosamine phosphotransferase (EC 2.7.8.33), no gene assigned.
Subsystem: enterobacterial common antigen biosynthesis

- NAD + CoA + 3MOP => NADH + CO2 + 2-Methylbutyryl-CoA in the cytosol. (S)-3-methyl-2-oxopentanoate:NAD+ 2-oxidoreductase (CoA-methylbutanoylating) (EC 1.2.1.-, 1.2.1.25), no gene assigned.
Subsystem: L-isoleucine degradation I